AGORA2 Salmonella enterica subsp enterica serovar Enteritidis str 653049 13 19: Pyrimidine catabolism
Organism: Salmonella enterica subsp enterica serovar Enteritidis str 653049 13 19
16 reactions and 21 genes.

1. ATP:2-deoxy-5-hydroxymethylcytidine-5-diphosphate phosphotransferase (2DOHMC5DPT)
   2-Deoxy-5-hydroxymethylcytidine-5-diphosphate + ATP ⇌ 2-Deoxy-5-hydroxymethylcytidine-5-triphosphate + ADP  (cytosol)
   Genes: WP_000963846.1

2. Cytosine Deaminase (CSND), EC 3.5.4.1
   cytosine + H2O + H+ → Ammonium + uracil  (cytosol)
   Genes: SEEE1319_RS46280 or WP_001180689.1

3. Pyrimidine-Nucleoside Phosphorylase (Uracil) (PYNP2r), EC 2.4.2.2, 2.4.2.3
   phosphate + Uridine ⇌ alpha-D-Ribose 1-phosphate + uracil  (cytosol)
   Genes: SEEE1319_RS25680 or WP_000045169.1

4. dCTP aminohydrolase (dUMP-forming) (DCTPAH)
   dCTP + 2 H2O → dUMP + Ammonium + Diphosphate  (cytosol)
   Genes: WP_000553526.1 or SEEE1319_RS39170

5. 5-Nucleotidase (dUMP) (NTD1), EC 3.1.3.5, 3.1.3.89
   dUMP + H2O → Deoxyuridine + phosphate  (cytosol)
   Genes: (SEEE1319_RS30590 or SEEE1319_RS26990 or SEEE1319_RS47395 or SEEE1319_RS43675) or SEEE1319_RS37510

6. Dihydropyrimidinase (5, 6-Dihydrouracil) (DHPM1), EC 3.5.2.2
   5,6-dihydrouracil + H2O → N-carbamoyl-beta-alaninate + H+  (cytosol)
   Genes: SEEE1319_RS43050

7. Dihydropyrimidinase (Dihydrothymine) (DHPM2), EC 3.5.2.2
   5,6-dihydrothymine + H2O → 3-Ureidoisobutyrate + H+  (cytosol)
   Genes: SEEE1319_RS43050

8. DUTP Diphosphatase (DUTPDP), EC 3.6.1.-, 3.6.1.23, 3.6.1.9
   dUTP + H2O → dUMP + H+ + Diphosphate  (cytosol)
   Genes: (WP_000976078.1 or SEEE1319_RS36995) or (WP_001520197.1 or WP_001281933.1 or SEEE1319_RS45660)

9. 5-Methylcytosine aminohydrolase (MCSNAH1r), EC 3.5.4.1
   5-Methylcytosine + H2O + H+ → Ammonium + Thymine  (cytosol)
   Genes: WP_001180689.1 or SEEE1319_RS46280

10. Thymidine Phosphorylase (TMDPP), EC 2.4.2.2, 2.4.2.4
   phosphate + Thymidine ⇌ 2-Deoxy-D-ribose 1-phosphate + Thymine  (cytosol)
   Genes: SEEE1319_RS43375 or WP_000477838.1

11. 5-Nucleotidase (UMP) (NTD2), EC 3.1.3.5
   H2O + UMP → phosphate + Uridine  (cytosol)
   Genes: SEEE1319_RS26990 or SEEE1319_RS30590 or SEEE1319_RS43675 or SEEE1319_RS47395

12. 5-Nucleotidase (dCMP) (NTD3), EC 3.1.3.5, 3.1.3.89
   dCMP + H2O → Deoxycytidine + phosphate  (cytosol)
   Genes: SEEE1319_RS26990 or SEEE1319_RS30590 or SEEE1319_RS43675 or SEEE1319_RS47395

13. Deoxycytidine Deaminase (DCYTD), EC 3.5.4.5
   Deoxycytidine + H2O + H+ → Deoxyuridine + Ammonium  (cytosol)
   Genes: (SEEE1319_RS39170 or WP_000553526.1) or SEEE1319_RS30375

14. 5-Nucleotidase (CMP) (NTD4), EC 3.1.3.5, 3.1.3.91
   CMP + H2O → Cytidine + phosphate  (cytosol)
   Genes: SEEE1319_RS43675 or SEEE1319_RS47395 or SEEE1319_RS26990 or SEEE1319_RS30590

15. Cytidine Deaminase (CYTD), EC 3.5.4.5
   Cytidine + H2O + H+ → Ammonium + Uridine  (cytosol)
   Genes: (SEEE1319_RS39170 or WP_000553526.1) or SEEE1319_RS30375

16. 5-Nucleotidase (dTMP) (NTD5), EC 3.1.3.35, 3.1.3.5, 3.1.3.89
   dTMP + H2O → phosphate + Thymidine  (cytosol)
   Genes: SEEE1319_RS43675 or SEEE1319_RS47395 or SEEE1319_RS26990 or SEEE1319_RS30590